A KEGG organism pathway
Organism: Endozoicomonas sp. GU-1 (Prokaryotes > Bacteria > other Gammaproteobacteria > Endozoicomonas)
The steps and any description are KEGG's general ones. This genome's genes are matched to them by orthology.
Only part of this genome's gene assignments is listed here.

[Genes]
  ribA (O2T12_20345): GTP cyclohydrolase II [K01497; EC 3.5.4.25]
  O2T12_08905: 3-deoxy-7-phosphoheptulonate synthase class II [K01626; EC 2.5.1.54]
  O2T12_13995: 3-deoxy-7-phosphoheptulonate synthase [K01626; EC 2.5.1.54]
  trpE (O2T12_06030): anthranilate synthase component I [K01657; EC 4.1.3.27]
  O2T12_06025: aminodeoxychorismate/anthranilate synthase component II [K01658; EC 4.1.3.27]
  O2T12_10930: AMP-binding protein [K01897; EC 6.2.1.3]
  O2T12_16025: long-chain fatty acid--CoA ligase [K01897; EC 6.2.1.3]
  O2T12_17060: long-chain fatty acid--CoA ligase [K01897; EC 6.2.1.3]
  O2T12_18460: AMP-binding protein [K01897; EC 6.2.1.3]
  O2T12_21015: AMP-binding protein [K01897; EC 6.2.1.3]
  O2T12_06175: ATP-binding cassette domain-containing protein [K01996]
  livH (O2T12_06155): high-affinity branched-chain amino acid ABC transporter permease LivH [K01997]
  O2T12_06160: high-affinity branched-chain amino acid ABC transporter permease LivM [K01998]
  O2T12_06150: branched-chain amino acid ABC transporter substrate-binding protein [K01999]
  O2T12_16535: ABC transporter ATP-binding protein [K02031]
  O2T12_23790: ABC transporter ATP-binding protein [K02031]
  O2T12_23785: ATP-binding cassette domain-containing protein [K02032]
  O2T12_16525: ABC transporter permease [K02033]
  O2T12_23800: ABC transporter permease [K02033]
  O2T12_16520: ABC transporter permease [K02034]
  O2T12_23795: ABC transporter permease [K02034]
  O2T12_16530: ABC transporter substrate-binding protein [K02035]
  O2T12_23805: glutathione ABC transporter substrate-binding protein [K02035]
  O2T12_17430: prepilin peptidase [K03070; EC 7.4.2.8]
  secA (O2T12_18025): preprotein translocase subunit SecA [K03070; EC 7.4.2.8]
  secB (O2T12_22030): preprotein translocase subunit SecB [K03071]
  secE (O2T12_03260): preprotein translocase subunit SecE [K03073]
  secG (O2T12_03790): preprotein translocase subunit SecG [K03075]
  secY (O2T12_03695): preprotein translocase subunit SecY [K03076]
  ffh (O2T12_10060): signal recognition particle protein [K03106; EC 3.6.5.4]
  ftsY (O2T12_05355): fused signal recognition particle receptor [K03110]
  yidC (O2T12_00795): YidC/Oxa1 family membrane protein insertase [K03217]
  hfq (O2T12_22320): RNA chaperone Hfq [K03666]
  O2T12_20600: dipeptide ABC transporter ATP-binding protein [K10823]
  crp (O2T12_06000): CRP/FNR family transcriptional regulator, cyclic AMP receptor protein [K10914]
  ribD (O2T12_20305): bifunctional diaminohydroxyphosphoribosylaminopyrimidine deaminase/5-amino-6-(5-phosphoribosylamino)uracil reductase RibD [K11752; EC 3.5.4.26, 1.1.1.193]
  O2T12_20580: peptide ABC transporter substrate-binding protein [K15580]
  oppB (O2T12_20585): oligopeptide ABC transporter permease OppB [K15581]
  O2T12_20595: ATP-binding cassette domain-containing protein [K15583]
  O2T12_23435: APC family permease [K20265]
  O2T12_23905: APC family permease [K20265]
  O2T12_23915: amino acid permease [K20265]
  O2T12_06780: class I SAM-dependent methyltransferase [K20331; EC 2.1.1.349]

Name of this pathway: Quorum sensing - Endozoicomonas sp. GU-1
KEGG pathway eng02024
Class: Cellular Processes > Cellular community - prokaryotes

Quorum sensing (QS) is a regulatory system that allows bacteria to share information about cell density and adjust gene expression accordingly. All QS bacteria produce and release chemical signal molecules called autoinducers (AIs) that increase in concentration as a function of cell density. The most commonly studied AIs belong to one of the following three categories: acylated homoserine lactones, also referred to as AI-1, used by Gram-negative bacteria; peptide signals, used by Gram-positive bacteria; and AI-2, used by both Gram-negative and Gram-positive bacteria. QS can be divided into at least 4 steps: production of AIs by the bacterial cell; release of AIs, either actively or passively, into the surrounding environment; recognition of AIs by specific receptors; and leading to changes in gene regulation once they exceed a threshold concentration. The processes controlled by QS include virulence, competence, conjugation, antibiotic production, motility, sporulation, and biofilm formation.
